Glycerolipid metabolism in Lacticaseibacillus rhamnosus
Subsystem of Lactobacillus rhamnosus strain Lrh5 (Tjmoutinho/Lactobacillus), a genome-scale metabolic model of Lacticaseibacillus rhamnosus. It holds 3 reactions and 5 genes.
The model file names no subsystems; reactions are grouped by the subsystem or pathway that their identifiers have in BiGG, VMH, KEGG or MetaCyc, so a group may be only a fragment of its pathway.

reaction | equation | compartment | EC | gene rule | PMID
glycerol:NAD+ 2-oxidoreductase | NAD + Glycerol <=> NADH + H+ + Glycerone | cytosol | 1.1.1.6 | 47715_._154_._peg_._190 or 47715_._154_._peg_._190 | -
ATP:glycerol 3-phosphotransferase | ATP + Glycerol <=> ADP + H+ + Glycerol-3-phosphate | cytosol | 2.7.1.30 | 47715_._154_._peg_._357 or 47715_._154_._peg_._574 | -
Glycerol:NAD+ oxidoreductase | NAD + Glycerol <=> NADH + H+ + D-Glyceraldehyde | cytosol | 1.1.1.-, 1.1.1.1, 1.1.1.21 | 47715_._154_._peg_._1627 or 47715_._154_._peg_._385 | -